AGORA2 Salmonella enterica subsp enterica serovar Paratyphi A str GZ9A00052: Pyruvate metabolism
Organism: Salmonella enterica subsp enterica serovar Paratyphi A str GZ9A00052
24 reactions and 31 genes.

1. aldehyde dehydrogenase (aminoacetaldehyde, nad[c]) (AACGLYDH), EC 1.2.1.3
   Aminoacetaldehyde + H2O + NAD+ <=> Glycine + 2 H+ + NADH  (cytosol)
   Genes: GZSPA_RS20335

2. 2-Oxogluterate synthase (AKGS), EC 1.2.4.2, 1.8.1.4, 2.3.1.61
   CO2 + NADH + Succinyl-CoA => 2-Oxoglutarate + CoA + NAD+  (cytosol)
   Genes: GZSPA_RS15770 or GZSPA_RS15765

3. alcohol dehydrogenase (glycerol) (ALCD19), EC 1.1.1.1
   D-Glyceraldehyde + H+ + NADH <=> Glycerol + NAD+  (cytosol)
   Genes: GZSPA_RS11780 or GZSPA_RS12560 or GZSPA_RS26300

4. Lactaldehyde Dehydrogenase (LCADi), EC 1.2.1.22
   H2O + (S)-lactaldehyde + NAD+ => 2 H+ + L-lactate + NADH  (cytosol)
   Genes: GZSPA_RS22790 or GZSPA_RS24360

5. L-Lactate dehydrogenase, irreversible (L_LACD)
   2 Ferricytochrome c + L-lactate => 2 Ferrocytochrome C + 2 H+ + Pyruvate  (cytosol)
   Genes: GZSPA_RS22855

6. D-Lactate Dehydrogenase (LDH_D), EC 1.1.1.28
   D-lactate + NAD+ <=> H+ + NADH + Pyruvate  (cytosol)
   Genes: GZSPA_RS12265 or GZSPA_RS09860

7. pyruvate formate lyase (PFL), EC 2.3.1.54
   CoA + Pyruvate => Acetyl-CoA + Formate  (cytosol)
   Genes: (GZSPA_RS14945 or GZSPA_RS20880 or GZSPA_RS15345) or (GZSPA_RS15340 or GZSPA_RS14950)

8. acetaldehyde dehydrogenase (acetylating) (ACALD), EC 1.2.1.10
   Acetaldehyde + CoA + NAD+ <=> Acetyl-CoA + H+ + NADH  (cytosol)
   Genes: GZSPA_RS11780 or GZSPA_RS08585

9. Acetyl-CoA:carbon-dioxide ligase (ADP-forming) (ACCOACL), EC 6.4.1.2
   Acetyl-CoA + Carboxybiotin-carboxyl-carrier protein => Holocarboxylase (biotin covalent bound to Lys residue of apoC) + Malonyl-CoA  (cytosol)
   Genes: GZSPA_RS07850 and GZSPA_RS09005

10. Pyruvate-flavodoxin oxidoreductase (EC 1.2.7.-) (POR4), EC 1.2.7.1
   Acetyl-CoA + CO2 + Reduced ferredoxin <=> CoA + Oxidized ferredoxin + H+ + Pyruvate  (cytosol)
   Genes: GZSPA_RS12250

11. pyruvate oxidase (POX), EC 1.2.2.2
   H2O + Pyruvate + Ubiquinone-8 => Acetate + CO2 + Ubiquinol-8  (cytosol)
   Genes: GZSPA_RS15115

12. acetate kinase (ACKr), EC 2.7.2.1
   Acetate + ATP <=> Acetyl phosphate + ADP  (cytosol)
   Genes: GZSPA_RS09150 or GZSPA_RS20885

13. acylphosphatase (2) (ACYP_2), EC 3.6.1.7
   Acetyl phosphate + H2O => Acetate + H+ + phosphate  (cytosol)
   Genes: GZSPA_RS14670

14. phosphotransacetylase (PTAr), EC 2.3.1.8
   Acetyl-CoA + phosphate <=> Acetyl phosphate + CoA  (cytosol)
   Genes: GZSPA_RS09145

15. pyruvate decarboxylase (PYRDC), EC 4.1.1.1
   H+ + Pyruvate => Acetaldehyde + CO2  (cytosol)
   Genes: GZSPA_RS08810

16. L-Lactate dehydrogenase (ubiquinone) (L_LACD2), EC 1.1.2.3
   L-lactate + Ubiquinone-8 => Pyruvate + Ubiquinol-8  (cytosol)
   Genes: GZSPA_RS22855

17. L-Lactate dehydrogenase (menaquinone) (L_LACD3), EC 1.1.2.3
   L-lactate + Menaquinone 8 => Menaquinol 8 + Pyruvate  (cytosol)
   Genes: GZSPA_RS22855

18. Malic Enzyme (NADP) (ME2), EC 1.1.1.40
   L-malate + NADP+ => CO2 + NADPH + Pyruvate  (cytosol)
   Genes: GZSPA_RS08545

19. Methylglyoxal Synthase (MGSA), EC 4.2.3.3
   Dihydroxyacetone phosphate => methylglyoxal + phosphate  (cytosol)
   Genes: GZSPA_RS14700

20. Lactoylglutathione Lyase (LGTHL), EC 4.4.1.5
   Reduced glutathione + methylglyoxal => (R)-S-lactoylglutathionate(1-)  (cytosol)
   Genes: GZSPA_RS13090

21. Hydroxyacylglutathione Hydrolase (GLYOX), EC 3.1.2.6
   H2O + (R)-S-lactoylglutathionate(1-) => Reduced glutathione + H+ + D-lactate  (cytosol)
   Genes: GZSPA_RS18080

22. D-Lactate dehydrogenase irreversible (D_LACD), EC 1.1.2.4, 1.1.2.5
   2 Ferricytochrome c + D-lactate => 2 Ferrocytochrome C + 2 H+ + Pyruvate  (cytosol)
   Genes: GZSPA_RS09860 or GZSPA_RS12265

23. D-lactate dehydrogenase (LDH_D2), EC 1.1.2.4
   D-lactate + Ubiquinone-8 => Pyruvate + Ubiquinol-8  (cytosol)
   Genes: GZSPA_RS09860 or GZSPA_RS12265

24. phosphoenolpyruvate carboxylase, reversible (PPCr), EC 4.1.1.31
   H+ + Oxaloacetate + phosphate <=> CO2 + H2O + Phosphoenolpyruvate  (cytosol)
   Genes: GZSPA_RS24875

Genes: GZSPA_RS20335, GZSPA_RS11780, GZSPA_RS08585, GZSPA_RS07850, GZSPA_RS09005, GZSPA_RS09150, GZSPA_RS20885, GZSPA_RS14670, GZSPA_RS15770, GZSPA_RS15765, GZSPA_RS12560, GZSPA_RS26300, GZSPA_RS09860, GZSPA_RS12265, GZSPA_RS18080, GZSPA_RS22790, GZSPA_RS24360, GZSPA_RS13090, GZSPA_RS22855, GZSPA_RS08545, GZSPA_RS14700, GZSPA_RS14945, GZSPA_RS20880, GZSPA_RS15345, GZSPA_RS15340, GZSPA_RS14950, GZSPA_RS12250, GZSPA_RS15115, GZSPA_RS24875, GZSPA_RS09145, GZSPA_RS08810